blankName (MetNetComp/sbml2escher): Transport reactions (part 15 of 19)
Organism: Homo sapiens
4157 reactions and 563 genes.

- H+ [extracellular] + Cystyl-Glutamyl-Tryptophan [extracellular] ⇌ H+ [cytosol] + Cystyl-Glutamyl-Tryptophan [cytosol]. Transport of CysGluTrp, Extracellular, encoded by SLC15A1 or SLC15A2.
- H+ [extracellular] + Cystyl-Leucyl-Threonine [extracellular] ⇌ H+ [cytosol] + Cystyl-Leucyl-Threonine [cytosol]. Transport of CysLeuThr, Extracellular, encoded by SLC15A1 or SLC15A2.
- H+ [extracellular] + Cystyl-Seryl-Methionine [extracellular] ⇌ H+ [cytosol] + Cystyl-Seryl-Methionine [cytosol]. Transport of CysSerMet, Extracellular, encoded by SLC15A1 or SLC15A2.
- H+ [extracellular] + Cystyl-Tyrosyl-Asparagine [extracellular] ⇌ H+ [cytosol] + Cystyl-Tyrosyl-Asparagine [cytosol]. Transport of CysTyrAsn, Extracellular, encoded by SLC15A1 or SLC15A2.
- H+ [extracellular] + Glutaminyl-Asparaginyl-Glutamine [extracellular] ⇌ H+ [cytosol] + Glutaminyl-Asparaginyl-Glutamine [cytosol]. Transport of GlnAsnGln, Extracellular, encoded by SLC15A1 or SLC15A2.
- H+ [extracellular] + Glutaminyl-Histidyl-Histidine [extracellular] ⇌ H+ [cytosol] + Glutaminyl-Histidyl-Histidine [cytosol]. Transport of GlnHisHis, Extracellular, encoded by SLC15A1 or SLC15A2.
- H+ [extracellular] + Glutaminyl-Histidyl-Lysine [extracellular] ⇌ H+ [cytosol] + Glutaminyl-Histidyl-Lysine [cytosol]. Transport of GlnHisLys, Extracellular, encoded by SLC15A1 or SLC15A2.
- H+ [extracellular] + Glutaminyl-Lysyl-Lysine [extracellular] ⇌ H+ [cytosol] + Glutaminyl-Lysyl-Lysine [cytosol]. Transport of GlnLysLys, Extracellular, encoded by SLC15A1 or SLC15A2.
- H+ [extracellular] + Glutaminyl-Lysyl-Tryptophan [extracellular] ⇌ H+ [cytosol] + Glutaminyl-Lysyl-Tryptophan [cytosol]. Transport of GlnLysTrp, Extracellular, encoded by SLC15A1 or SLC15A2.
- H+ [extracellular] + Glutaminyl-Prolyl-Glutamate [extracellular] ⇌ H+ [cytosol] + Glutaminyl-Prolyl-Glutamate [cytosol]. Transport of GlnProGlu, Extracellular, encoded by SLC15A1 or SLC15A2.
- H+ [extracellular] + Glutaminyl-Tryptophanyl-Glutamate [extracellular] ⇌ H+ [cytosol] + Glutaminyl-Tryptophanyl-Glutamate [cytosol]. Transport of GlnTrpGlu, Extracellular, encoded by SLC15A1 or SLC15A2.
- H+ [extracellular] + Glutaminyl-Tyrosyl-Leucine [extracellular] ⇌ H+ [cytosol] + Glutaminyl-Tyrosyl-Leucine [cytosol]. Transport of GlnTyrLeu, Extracellular, encoded by SLC15A1 or SLC15A2.
- H+ [extracellular] + Glutaminyl-Arginyl-Leucine [extracellular] ⇌ H+ [cytosol] + Glutaminyl-Arginyl-Leucine [cytosol]. Transport of GluArgLeu, Extracellular, encoded by SLC15A1 or SLC15A2.
- H+ [extracellular] + Glutaminyl-Asparaginyl-Leucine [extracellular] ⇌ H+ [cytosol] + Glutaminyl-Asparaginyl-Leucine [cytosol]. Transport of GluAsnLeu, Extracellular, encoded by SLC15A1 or SLC15A2.
- H+ [extracellular] + Glutamyl-Glutamate [extracellular] ⇌ H+ [cytosol] + Glutamyl-Glutamate [cytosol]. Transport of GluGlu, Extracellular, encoded by SLC15A1 or SLC15A2.
- H+ [extracellular] + Glutamyl-Isoleucyl-Lysine [extracellular] ⇌ H+ [cytosol] + Glutamyl-Isoleucyl-Lysine [cytosol]. Transport of GluIleLys, Extracellular, encoded by SLC15A1 or SLC15A2.
- H+ [extracellular] + Glutamyl-Leucine [extracellular] ⇌ H+ [cytosol] + Glutamyl-Leucine [cytosol]. Transport of GluLeu, Extracellular, encoded by SLC15A1 or SLC15A2.
- H+ [extracellular] + Glutamyl-Methionine [extracellular] ⇌ H+ [cytosol] + Glutamyl-Methionine [cytosol]. Transport of GluMet, Extracellular, encoded by SLC15A1 or SLC15A2.
- H+ [extracellular] + Glutamyl-Methioninyl-Histidine [extracellular] ⇌ H+ [cytosol] + Glutamyl-Methioninyl-Histidine [cytosol]. Transport of GluMetHis, Extracellular, encoded by SLC15A1 or SLC15A2.
- H+ [extracellular] + Glutamyl-Threonine [extracellular] ⇌ H+ [cytosol] + Glutamyl-Threonine [cytosol]. Transport of GluThr, Extracellular, encoded by SLC15A1 or SLC15A2.
- H+ [extracellular] + Glutamyl-Threonyl-Lysine [extracellular] ⇌ H+ [cytosol] + Glutamyl-Threonyl-Lysine [cytosol]. Transport of GluThrLys, Extracellular, encoded by SLC15A1 or SLC15A2.
- H+ [extracellular] + Glutamyl-Tryptophanyl-Alanine [extracellular] ⇌ H+ [cytosol] + Glutamyl-Tryptophanyl-Alanine [cytosol]. Transport of GluTrpAla, Extracellular, encoded by SLC15A1 or SLC15A2.
- H+ [extracellular] + Glycyl-Histidyl-Asparagine [extracellular] ⇌ H+ [cytosol] + Glycyl-Histidyl-Asparagine [cytosol]. Transport of GlyHisAsn, Extracellular, encoded by SLC15A1 or SLC15A2.
- H+ [extracellular] + Glycyl-Histidyl-Lysine [extracellular] ⇌ H+ [cytosol] + Glycyl-Histidyl-Lysine [cytosol]. Transport of GlyHisLys, Extracellular, encoded by SLC15A1 or SLC15A2.
- H+ [extracellular] + Glycyl-Lysyl-Cysteine [extracellular] ⇌ H+ [cytosol] + Glycyl-Lysyl-Cysteine [cytosol]. Transport of GlyLysCys, Extracellular, encoded by SLC15A1 or SLC15A2.
- H+ [extracellular] + Glycyl-Lysyl-Phenylalanine [extracellular] ⇌ H+ [cytosol] + Glycyl-Lysyl-Phenylalanine [cytosol]. Transport of GlyLysPhe, Extracellular, encoded by SLC15A1 or SLC15A2.
- H+ [extracellular] + Glycyl-Tyrosyl-Lysine [extracellular] ⇌ H+ [cytosol] + Glycyl-Tyrosyl-Lysine [cytosol]. Transport of GlyTyrLys, Extracellular, encoded by SLC15A1 or SLC15A2.
- H+ [extracellular] + Glycyl-Valyl-Histidine [extracellular] ⇌ H+ [cytosol] + Glycyl-Valyl-Histidine [cytosol]. Transport of GlyValHis, Extracellular, encoded by SLC15A1 or SLC15A2.
- H+ [extracellular] + Histidyl-Arginyl-Cysteine [extracellular] ⇌ H+ [cytosol] + Histidyl-Arginyl-Cysteine [cytosol]. Transport of HisArgCys, Extracellular, encoded by SLC15A1 or SLC15A2.
- H+ [extracellular] + Histidyl-Arginyl-Serine [extracellular] ⇌ H+ [cytosol] + Histidyl-Arginyl-Serine [cytosol]. Transport of HisArgSer, Extracellular, encoded by SLC15A1 or SLC15A2.
- H+ [extracellular] + Histidyl-Aspartate [extracellular] ⇌ H+ [cytosol] + Histidyl-Aspartate [cytosol]. Transport of HisAsp, Extracellular, encoded by SLC15A1 or SLC15A2.
- H+ [extracellular] + Histidyl-Cystyl-Cysteine [extracellular] ⇌ H+ [cytosol] + Histidyl-Cystyl-Cysteine [cytosol]. Transport of HisCysCys, Extracellular, encoded by SLC15A1 or SLC15A2.
- H+ [extracellular] + Histidyl-Glutaminyl-Alanine [extracellular] ⇌ H+ [cytosol] + Histidyl-Glutaminyl-Alanine [cytosol]. Transport of HisGlnAla, Extracellular, encoded by SLC15A1 or SLC15A2.
- H+ [extracellular] + Histidyl-Glutamate [extracellular] ⇌ H+ [cytosol] + Histidyl-Glutamate [cytosol]. Transport of HisGlu, Extracellular, encoded by SLC15A1 or SLC15A2.
- H+ [extracellular] + Histidyl-Glutamyl-Glutamine [extracellular] ⇌ H+ [cytosol] + Histidyl-Glutamyl-Glutamine [cytosol]. Transport of HisGluGln, Extracellular, encoded by SLC15A1 or SLC15A2.
- H+ [extracellular] + Histidyl-Lysyl-Lysine [extracellular] ⇌ H+ [cytosol] + Histidyl-Lysyl-Lysine [cytosol]. Transport of HisGlyLys, Extracellular, encoded by SLC15A1 or SLC15A2.
- H+ [extracellular] + Histidyl-Histidyl-Lysine [extracellular] ⇌ H+ [cytosol] + Histidyl-Histidyl-Lysine [cytosol]. Transport of HisHisLys, Extracellular, encoded by SLC15A1 or SLC15A2.
- H+ [extracellular] + Histidyl-Lysyl-Alanine [extracellular] ⇌ H+ [cytosol] + Histidyl-Lysyl-Alanine [cytosol]. Transport of HisLysAla, Extracellular, encoded by SLC15A1 or SLC15A2.
- H+ [extracellular] + Histidyl-Lysyl-Glutamate [extracellular] ⇌ H+ [cytosol] + Histidyl-Lysyl-Glutamate [cytosol]. Transport of HisLysGlu, Extracellular, encoded by SLC15A1 or SLC15A2.
- H+ [extracellular] + Histidyl-Lysyl-Isoleucine [extracellular] ⇌ H+ [cytosol] + Histidyl-Lysyl-Isoleucine [cytosol]. Transport of HisLysIle, Extracellular, encoded by SLC15A1 or SLC15A2.
- H+ [extracellular] + Histidyl-Lysyl-Threonine [extracellular] ⇌ H+ [cytosol] + Histidyl-Lysyl-Threonine [cytosol]. Transport of HisLysThr, Extracellular, encoded by SLC15A1 or SLC15A2.
- H+ [extracellular] + Histidyl-Lysyl-Valine [extracellular] ⇌ H+ [cytosol] + Histidyl-Lysyl-Valine [cytosol]. Transport of HisLysVal, Extracellular, encoded by SLC15A1 or SLC15A2.
- H+ [extracellular] + Histidyl-Methionine [extracellular] ⇌ H+ [cytosol] + Histidyl-Methionine [cytosol]. Transport of HisMet, Extracellular, encoded by SLC15A1 or SLC15A2.
- H+ [extracellular] + Histidyl-Methionyl-Glutamine [extracellular] ⇌ H+ [cytosol] + Histidyl-Methionyl-Glutamine [cytosol]. Transport of HisMetGln, Extracellular, encoded by SLC15A1 or SLC15A2.
- H+ [extracellular] + Histidyl-Phenylalanyl-Arginine [extracellular] ⇌ H+ [cytosol] + Histidyl-Phenylalanyl-Arginine [cytosol]. Transport of HisPheArg, Extracellular, encoded by SLC15A1 or SLC15A2.
- H+ [extracellular] + Histidyl-Prolyl-Lysine [extracellular] ⇌ H+ [cytosol] + Histidyl-Prolyl-Lysine [cytosol]. Transport of HisProLys, Extracellular, encoded by SLC15A1 or SLC15A2.
- H+ [extracellular] + Histidyl-Tryptophanyl-Histidine [extracellular] ⇌ H+ [cytosol] + Histidyl-Tryptophanyl-Histidine [cytosol]. Transport of HisTrpHis, Extracellular, encoded by SLC15A1 or SLC15A2.
- H+ [extracellular] + Isoleucyl-Arginyl-Isoleucine [extracellular] ⇌ H+ [cytosol] + Isoleucyl-Arginyl-Isoleucine [cytosol]. Transport of IleArgIle, Extracellular, encoded by SLC15A1 or SLC15A2.
- H+ [extracellular] + Isoleucyl-Asparaginyl-Histidine [extracellular] ⇌ H+ [cytosol] + Isoleucyl-Asparaginyl-Histidine [cytosol]. Transport of IleAsnHis, Extracellular, encoded by SLC15A1 or SLC15A2.
- H+ [extracellular] + Isolecyl-Aspartate [extracellular] ⇌ H+ [cytosol] + Isolecyl-Aspartate [cytosol]. Transport of IleAsp, Extracellular, encoded by SLC15A1 or SLC15A2.
- H+ [extracellular] + Isolecyl-Glutaminyl-Glutamate [extracellular] ⇌ H+ [cytosol] + Isolecyl-Glutaminyl-Glutamate [cytosol]. Transport of IleGlnGlu, Extracellular, encoded by SLC15A1 or SLC15A2.
- H+ [extracellular] + Isolecyl-Glycyl-Arginine [extracellular] ⇌ H+ [cytosol] + Isolecyl-Glycyl-Arginine [cytosol]. Transport of IleGlyArg, Extracellular, encoded by SLC15A1 or SLC15A2.
- H+ [extracellular] + Isolecyl-Prolyl-Lysine [extracellular] ⇌ H+ [cytosol] + Isolecyl-Prolyl-Lysine [cytosol]. Transport of IleProLys, Extracellular, encoded by SLC15A1 or SLC15A2.
- H+ [extracellular] + Isolecyl-Seryl-Arginine [extracellular] ⇌ H+ [cytosol] + Isolecyl-Seryl-Arginine [cytosol]. Transport of IleSerArg, Extracellular, encoded by SLC15A1 or SLC15A2.
- H+ [extracellular] + Isolecyl-Tryptophanyl-Tyrosine [extracellular] ⇌ H+ [cytosol] + Isolecyl-Tryptophanyl-Tyrosine [cytosol]. Transport of IleTrpTyr, Extracellular, encoded by SLC15A1 or SLC15A2.
- H+ [extracellular] + Leucyl-Alanyl-Arginine [extracellular] ⇌ H+ [cytosol] + Leucyl-Alanyl-Arginine [cytosol]. Transport of LeuAlaArg, Extracellular, encoded by SLC15A1 or SLC15A2.
- H+ [extracellular] + Leucyl-Asparaginyl-Aspartate [extracellular] ⇌ H+ [cytosol] + Leucyl-Asparaginyl-Aspartate [cytosol]. Transport of LeuAsnAsp, Extracellular, encoded by SLC15A1 or SLC15A2.
- H+ [extracellular] + Leucyl-Aspartyl-Lysine [extracellular] ⇌ H+ [cytosol] + Leucyl-Aspartyl-Lysine [cytosol]. Transport of LeuAspLys, Extracellular, encoded by SLC15A1 or SLC15A2.
- H+ [extracellular] + Leucyl-Leucyl-Tryptophan [extracellular] ⇌ H+ [cytosol] + Leucyl-Leucyl-Tryptophan [cytosol]. Transport of LeuLeuTrp, Extracellular, encoded by SLC15A1 or SLC15A2.
- H+ [extracellular] + Leucyl-Proline [extracellular] ⇌ H+ [cytosol] + Leucyl-Proline [cytosol]. Transport of LeuPro, Extracellular, encoded by SLC15A1 or SLC15A2.
- H+ [extracellular] + Leucyl-Prolyl-Arginine [extracellular] ⇌ H+ [cytosol] + Leucyl-Prolyl-Arginine [cytosol]. Transport of LeuProArg, Extracellular, encoded by SLC15A1 or SLC15A2.
- H+ [extracellular] + Leucyl-Seryl-Tryptophan [extracellular] ⇌ H+ [cytosol] + Leucyl-Seryl-Tryptophan [cytosol]. Transport of LeuSerTrp, Extracellular, encoded by SLC15A1 or SLC15A2.
- H+ [extracellular] + Leucyl-Tryptophan [extracellular] ⇌ H+ [cytosol] + Leucyl-Tryptophan [cytosol]. Transport of LeuTrp, Extracellular, encoded by SLC15A1 or SLC15A2.
- H+ [extracellular] + Leucyl-Tryptophanyl-Arginine [extracellular] ⇌ H+ [cytosol] + Leucyl-Tryptophanyl-Arginine [cytosol]. Transport of LeuTrpArg, Extracellular, encoded by SLC15A1 or SLC15A2.
- H+ [extracellular] + Leucyl-Tyrosyl-Tyrosine [extracellular] ⇌ H+ [cytosol] + Leucyl-Tyrosyl-Tyrosine [cytosol]. Transport of Leutyrtyr, Extracellular, encoded by SLC15A1 or SLC15A2.
- H+ [extracellular] + Leucyl-Valine [extracellular] ⇌ H+ [cytosol] + Leucyl-Valine [cytosol]. Transport of LeuVal, Extracellular, encoded by SLC15A1 or SLC15A2.
- H+ [extracellular] + Lysyl-Arginyl-Leucine [extracellular] ⇌ H+ [cytosol] + Lysyl-Arginyl-Leucine [cytosol]. Transport of LysArgLeu, Extracellular, encoded by SLC15A1 or SLC15A2.
- H+ [extracellular] + Lysyl-Cysteinyl-Histidine [extracellular] ⇌ H+ [cytosol] + Lysyl-Cysteinyl-Histidine [cytosol]. Transport of LysCysHis, Extracellular, encoded by SLC15A1 or SLC15A2.
- H+ [extracellular] + Lysyl-Glutaminyl-Phenylalanine [extracellular] ⇌ H+ [cytosol] + Lysyl-Glutaminyl-Phenylalanine [cytosol]. Transport of LysGlnPhe, Extracellular, encoded by SLC15A1 or SLC15A2.
- H+ [extracellular] + Lysyl-Glutamyl-Glutamate [extracellular] ⇌ H+ [cytosol] + Lysyl-Glutamyl-Glutamate [cytosol]. Transport of LysGluGlu, Extracellular, encoded by SLC15A1 or SLC15A2.
- H+ [extracellular] + Lysyl-Lysyl-Lysine [extracellular] ⇌ H+ [cytosol] + Lysyl-Lysyl-Lysine [cytosol]. Transport of LysLysLys, Extracellular, encoded by SLC15A1 or SLC15A2.
- H+ [extracellular] + Lysyl-Phenylalanyl-Isoleucine [extracellular] ⇌ H+ [cytosol] + Lysyl-Phenylalanyl-Isoleucine [cytosol]. Transport of LysPheIle, Extracellular, encoded by SLC15A1 or SLC15A2.
- H+ [extracellular] + Lysyl-Tryptophanyl-Arginine [extracellular] ⇌ H+ [cytosol] + Lysyl-Tryptophanyl-Arginine [cytosol]. Transport of LysTrpArg, Extracellular, encoded by SLC15A1 or SLC15A2.
- H+ [extracellular] + Lysyl-Tyrosyl-Isoleucine [extracellular] ⇌ H+ [cytosol] + Lysyl-Tyrosyl-Isoleucine [cytosol]. Transport of LysTyrIle, Extracellular, encoded by SLC15A1 or SLC15A2.
- H+ [extracellular] + Lysyl-Valyl-Phenylalanine [extracellular] ⇌ H+ [cytosol] + Lysyl-Valyl-Phenylalanine [cytosol]. Transport of LysValPhe, Extracellular, encoded by SLC15A1 or SLC15A2.
- H+ [extracellular] + Lysyl-Valyl-Tryptophan [extracellular] ⇌ H+ [cytosol] + Lysyl-Valyl-Tryptophan [cytosol]. Transport of LysValTrp, Extracellular, encoded by SLC15A1 or SLC15A2.
- H+ [extracellular] + Methionyl-Arginyl-Leucine [extracellular] ⇌ H+ [cytosol] + Methionyl-Arginyl-Leucine [cytosol]. Transport of MetArgLeu, Extracellular, encoded by SLC15A1 or SLC15A2.
- H+ [extracellular] + Methionyl-Asparaginyl-Tyrosine [extracellular] ⇌ H+ [cytosol] + Methionyl-Asparaginyl-Tyrosine [cytosol]. Transport of MetAsnTyr, Extracellular, encoded by SLC15A1 or SLC15A2.
- H+ [extracellular] + Methionyl-Glutaminyl-Tyrosine [extracellular] ⇌ H+ [cytosol] + Methionyl-Glutaminyl-Tyrosine [cytosol]. Transport of MetGlnTyr, Extracellular, encoded by SLC15A1 or SLC15A2.
- H+ [extracellular] + Methionyl-Glycyl-Arginine [extracellular] ⇌ H+ [cytosol] + Methionyl-Glycyl-Arginine [cytosol]. Transport of MetGlyArg, Extracellular, encoded by SLC15A1 or SLC15A2.
- H+ [extracellular] + Methionyl-Histidyl-Lysine [extracellular] ⇌ H+ [cytosol] + Methionyl-Histidyl-Lysine [cytosol]. Transport of MetHisLys, Extracellular, encoded by SLC15A1 or SLC15A2.
- H+ [extracellular] + Methionyl-Methionyl-Isoleucine [extracellular] ⇌ H+ [cytosol] + Methionyl-Methionyl-Isoleucine [cytosol]. Transport of MetMetIle, Extracellular, encoded by SLC15A1 or SLC15A2.
- H+ [extracellular] + Methionyl-Phenylalanyl-Arginine [extracellular] ⇌ H+ [cytosol] + Methionyl-Phenylalanyl-Arginine [cytosol]. Transport of MetPheArg, Extracellular, encoded by SLC15A1 or SLC15A2.
- H+ [extracellular] + Methionyl-Tryptophanyl-Phenylalanine [extracellular] ⇌ H+ [cytosol] + Methionyl-Tryptophanyl-Phenylalanine [cytosol]. Transport of MetTrpPhe, Extracellular, encoded by SLC15A1 or SLC15A2.
- H+ [extracellular] + Phenylalanyl-Asparaginyl-Methionine [extracellular] ⇌ H+ [cytosol] + Phenylalanyl-Asparaginyl-Methionine [cytosol]. Transport of PheAsnMet, Extracellular, encoded by SLC15A1 or SLC15A2.
- H+ [extracellular] + Phenylalanyl-Aspartate [extracellular] ⇌ H+ [cytosol] + Phenylalanyl-Aspartate [cytosol]. Transport of PheAsp, Extracellular, encoded by SLC15A1 or SLC15A2.
- H+ [extracellular] + Phenylalanyl-Glutaminyl-Phenylalanine [extracellular] ⇌ H+ [cytosol] + Phenylalanyl-Glutaminyl-Phenylalanine [cytosol]. Transport of PheGlnPhe, Extracellular, encoded by SLC15A1 or SLC15A2.
- H+ [extracellular] + Phenylalanyl-Leucine [extracellular] ⇌ H+ [cytosol] + Phenylalanyl-Leucine [cytosol]. Transport of PheLeu, Extracellular, encoded by SLC15A1 or SLC15A2.
- H+ [extracellular] + Phenylalanyl-Leucyl-Aspartate [extracellular] ⇌ H+ [cytosol] + Phenylalanyl-Leucyl-Aspartate [cytosol]. Transport of PheLeuAsp, Extracellular, encoded by SLC15A1 or SLC15A2.
- H+ [extracellular] + Phenylalanyl-Leucyl-Histidine [extracellular] ⇌ H+ [cytosol] + Phenylalanyl-Leucyl-Histidine [cytosol]. Transport of PheLeuHis, Extracellular, encoded by SLC15A1 or SLC15A2.
- H+ [extracellular] + Phenylalanyl-Lysyl-Alanine [extracellular] ⇌ H+ [cytosol] + Phenylalanyl-Lysyl-Alanine [cytosol]. Transport of PheLysAla, Extracellular, encoded by SLC15A1 or SLC15A2.
- H+ [extracellular] + Phenylalanyl-Lysyl-Proline [extracellular] ⇌ H+ [cytosol] + Phenylalanyl-Lysyl-Proline [cytosol]. Transport of PheLysPro, Extracellular, encoded by SLC15A1 or SLC15A2.
- H+ [extracellular] + Phenylalanyl-Phenylalanine [extracellular] ⇌ H+ [cytosol] + Phenylalanyl-Phenylalanine [cytosol]. Transport of PhePhe, Extracellular, encoded by SLC15A1 or SLC15A2.
- H+ [extracellular] + Phenylalanyl-Phenylalaninyl-Asparagine [extracellular] ⇌ H+ [cytosol] + Phenylalanyl-Phenylalaninyl-Asparagine [cytosol]. Transport of PhePheAsn, Extracellular, encoded by SLC15A1 or SLC15A2.
- H+ [extracellular] + Phenylalanyl-Phenylalaninyl-Threonine [extracellular] ⇌ H+ [cytosol] + Phenylalanyl-Phenylalaninyl-Threonine [cytosol]. Transport of PhePheThr, Extracellular, encoded by SLC15A1 or SLC15A2.
- H+ [extracellular] + Phenylalanyl-Prolyl-Arginine [extracellular] ⇌ H+ [cytosol] + Phenylalanyl-Prolyl-Arginine [cytosol]. Transport of PheProArg, Extracellular, encoded by SLC15A1 or SLC15A2.
- H+ [extracellular] + Phenylalanyl-Seryl-Tryptophan [extracellular] ⇌ H+ [cytosol] + Phenylalanyl-Seryl-Tryptophan [cytosol]. Transport of PheSerTrp, Extracellular, encoded by SLC15A1 or SLC15A2.
- H+ [extracellular] + Phenylalanyl-Threonyl-Lysine [extracellular] ⇌ H+ [cytosol] + Phenylalanyl-Threonyl-Lysine [cytosol]. Transport of PheThrLys, Extracellular, encoded by SLC15A1 or SLC15A2.
- H+ [extracellular] + Phenylalanyl-Tryptophanyl-Leucine [extracellular] ⇌ H+ [cytosol] + Phenylalanyl-Tryptophanyl-Leucine [cytosol]. Transport of PheTrpLeu, Extracellular, encoded by SLC15A1 or SLC15A2.
- H+ [extracellular] + Phenylalanyl-Tyrosine [extracellular] ⇌ H+ [cytosol] + Phenylalanyl-Tyrosine [cytosol]. Transport of Phetyr, Extracellular, encoded by SLC15A1 or SLC15A2.
- H+ [extracellular] + Phenylalanyl-Tyrosinyl-Glutamine [extracellular] ⇌ H+ [cytosol] + Phenylalanyl-Tyrosinyl-Glutamine [cytosol]. Transport of PheTyrGln, Extracellular, encoded by SLC15A1 or SLC15A2.
- H+ [extracellular] + Phenylalanyl-Tyrosinyl-Lysine [extracellular] ⇌ H+ [cytosol] + Phenylalanyl-Tyrosinyl-Lysine [cytosol]. Transport of PheTyrLys, Extracellular, encoded by SLC15A1 or SLC15A2.
- H+ [extracellular] + Prolyl-Arginyl-Aspartate [extracellular] ⇌ H+ [cytosol] + Prolyl-Arginyl-Aspartate [cytosol]. Transport of ProArgAsp, Extracellular, encoded by SLC15A1 or SLC15A2.
- H+ [extracellular] + Prolyl-Arginyl-Cysteine [extracellular] ⇌ H+ [cytosol] + Prolyl-Arginyl-Cysteine [cytosol]. Transport of ProArgCys, Extracellular, encoded by SLC15A1 or SLC15A2.
- H+ [extracellular] + Prolyl-Asparaginyl-Cysteine [extracellular] ⇌ H+ [cytosol] + Prolyl-Asparaginyl-Cysteine [cytosol]. Transport of ProAsnCys, Extracellular, encoded by SLC15A1 or SLC15A2.
- H+ [extracellular] + Prolyl-Cysteine [extracellular] ⇌ H+ [cytosol] + Prolyl-Cysteine [cytosol]. Transport of ProCys, Extracellular, encoded by SLC15A1 or SLC15A2.
- H+ [extracellular] + Prolyl-Glutaminyl-Proline [extracellular] ⇌ H+ [cytosol] + Prolyl-Glutaminyl-Proline [cytosol]. Transport of ProGlnPro, Extracellular, encoded by SLC15A1 or SLC15A2.
- H+ [extracellular] + Prolyl-Glutamatsyl-Lysine [extracellular] ⇌ H+ [cytosol] + Prolyl-Glutamatsyl-Lysine [cytosol]. Transport of ProGluLys, Extracellular, encoded by SLC15A1 or SLC15A2.
- H+ [extracellular] + Prolyl-Histidine [extracellular] ⇌ H+ [cytosol] + Prolyl-Histidine [cytosol]. Transport of ProHis, Extracellular, encoded by SLC15A1 or SLC15A2.
- H+ [extracellular] + Prolyl-Histidyl-Tyrosine [extracellular] ⇌ H+ [cytosol] + Prolyl-Histidyl-Tyrosine [cytosol]. Transport of ProHisTyr, Extracellular, encoded by SLC15A1 or SLC15A2.
- H+ [extracellular] + Prolyl-Leucyl-Arginine [extracellular] ⇌ H+ [cytosol] + Prolyl-Leucyl-Arginine [cytosol]. Transport of ProLeuArg, Extracellular, encoded by SLC15A1 or SLC15A2.
- H+ [extracellular] + Prolyl-Lysyl-Proline [extracellular] ⇌ H+ [cytosol] + Prolyl-Lysyl-Proline [cytosol]. Transport of ProLysPro, Extracellular, encoded by SLC15A1 or SLC15A2.
- H+ [extracellular] + Prolyl-Phenylalanine [extracellular] ⇌ H+ [cytosol] + Prolyl-Phenylalanine [cytosol]. Transport of ProPhe, Extracellular, encoded by SLC15A1 or SLC15A2.
- H+ [extracellular] + Prolyl-Prolyl-Arginine [extracellular] ⇌ H+ [cytosol] + Prolyl-Prolyl-Arginine [cytosol]. Transport of ProProArg, Extracellular, encoded by SLC15A1 or SLC15A2.
- H+ [extracellular] + Prolyl-Prolyl-Proline [extracellular] ⇌ H+ [cytosol] + Prolyl-Prolyl-Proline [cytosol]. Transport of ProProPro, Extracellular, encoded by SLC15A1 or SLC15A2.
- H+ [extracellular] + Prolyl-Tryptophanyl-Lysine [extracellular] ⇌ H+ [cytosol] + Prolyl-Tryptophanyl-Lysine [cytosol]. Transport of ProTrpLys, Extracellular, encoded by SLC15A1 or SLC15A2.
- H+ [extracellular] + Prolyl-Tryptophanyl-Threonine [extracellular] ⇌ H+ [cytosol] + Prolyl-Tryptophanyl-Threonine [cytosol]. Transport of ProTrpThr, Extracellular, encoded by SLC15A1 or SLC15A2.
- H+ [extracellular] + Prolyl-Valyl-Glutamine [extracellular] ⇌ H+ [cytosol] + Prolyl-Valyl-Glutamine [cytosol]. Transport of ProValGln, Extracellular, encoded by SLC15A1 or SLC15A2.
- H+ [extracellular] + Seryl-Arginyl-Alanine [extracellular] ⇌ H+ [cytosol] + Seryl-Arginyl-Alanine [cytosol]. Transport of SerArgAla, Extracellular, encoded by SLC15A1 or SLC15A2.
- H+ [extracellular] + Seryl-Arginyl-Tryptophan [extracellular] ⇌ H+ [cytosol] + Seryl-Arginyl-Tryptophan [cytosol]. Transport of SerArgTrp, Extracellular, encoded by SLC15A1 or SLC15A2.
- H+ [extracellular] + Seryl-Cysteinyl-Arginine [extracellular] ⇌ H+ [cytosol] + Seryl-Cysteinyl-Arginine [cytosol]. Transport of SerCysArg, Extracellular, encoded by SLC15A1 or SLC15A2.
- H+ [extracellular] + Seryl-Glycyl-Glutamate [extracellular] ⇌ H+ [cytosol] + Seryl-Glycyl-Glutamate [cytosol]. Transport of SerGlyGlu, Extracellular, encoded by SLC15A1 or SLC15A2.
- H+ [extracellular] + Seryl-Lysyl-Histidine [extracellular] ⇌ H+ [cytosol] + Seryl-Lysyl-Histidine [cytosol]. Transport of SerLysHis, Extracellular, encoded by SLC15A1 or SLC15A2.
- H+ [extracellular] + Seryl-Phenylalanyl-Lysine [extracellular] ⇌ H+ [cytosol] + Seryl-Phenylalanyl-Lysine [cytosol]. Transport of SerPheLys, Extracellular, encoded by SLC15A1 or SLC15A2.
- H+ [extracellular] + Seryl-Tryptophanyl-Histidine [extracellular] ⇌ H+ [cytosol] + Seryl-Tryptophanyl-Histidine [cytosol]. Transport of SerTrpHis, Extracellular, encoded by SLC15A1 or SLC15A2.
- H+ [extracellular] + Threonyl-Arginyl-Tyrosine [extracellular] ⇌ H+ [cytosol] + Threonyl-Arginyl-Tyrosine [cytosol]. Transport of ThrArgTyr, Extracellular, encoded by SLC15A1 or SLC15A2.
- H+ [extracellular] + Threonyl-Asparaginyl-Tyrosine [extracellular] ⇌ H+ [cytosol] + Threonyl-Asparaginyl-Tyrosine [cytosol]. Transport of ThrAsnTyr, Extracellular, encoded by SLC15A1 or SLC15A2.
- H+ [extracellular] + Threonyl-Glutaminyl-Glutamate [extracellular] ⇌ H+ [cytosol] + Threonyl-Glutaminyl-Glutamate [cytosol]. Transport of ThrGlnGlu, Extracellular, encoded by SLC15A1 or SLC15A2.
- H+ [extracellular] + Threonyl-Glutaminyl-Tyrosine [extracellular] ⇌ H+ [cytosol] + Threonyl-Glutaminyl-Tyrosine [cytosol]. Transport of ThrGlnTyr, Extracellular, encoded by SLC15A1 or SLC15A2.
- H+ [extracellular] + Threonyl-Histidinyl-Histidine [extracellular] ⇌ H+ [cytosol] + Threonyl-Histidinyl-Histidine [cytosol]. Transport of ThrHisHis, Extracellular, encoded by SLC15A1 or SLC15A2.
- H+ [extracellular] + Threonyl-Isoleucyl-Arginine [extracellular] ⇌ H+ [cytosol] + Threonyl-Isoleucyl-Arginine [cytosol]. Transport of ThrIleArg, Extracellular, encoded by SLC15A1 or SLC15A2.
- H+ [extracellular] + Threonyl-Methionyl-Arginine [extracellular] ⇌ H+ [cytosol] + Threonyl-Methionyl-Arginine [cytosol]. Transport of ThrMetArg, Extracellular, encoded by SLC15A1 or SLC15A2.
- H+ [extracellular] + Threonyl-Phenylalanyl-Arginine [extracellular] ⇌ H+ [cytosol] + Threonyl-Phenylalanyl-Arginine [cytosol]. Transport of ThrPheArg, Extracellular, encoded by SLC15A1 or SLC15A2.
- H+ [extracellular] + Threonyl-Seryl-Arginine [extracellular] ⇌ H+ [cytosol] + Threonyl-Seryl-Arginine [cytosol]. Transport of ThrSerArg, Extracellular, encoded by SLC15A1 or SLC15A2.
- H+ [extracellular] + Threonyl-Threonyl-Arginine [extracellular] ⇌ H+ [cytosol] + Threonyl-Threonyl-Arginine [cytosol]. Transport of ThrThrArg, Extracellular, encoded by SLC15A1 or SLC15A2.
- H+ [extracellular] + Threonyl-Tyrosyl-Methionine [extracellular] ⇌ H+ [cytosol] + Threonyl-Tyrosyl-Methionine [cytosol]. Transport of ThrTyrMet, Extracellular, encoded by SLC15A1 or SLC15A2.
- H+ [extracellular] + Tryptophanyl-Alanyl-Proline [extracellular] ⇌ H+ [cytosol] + Tryptophanyl-Alanyl-Proline [cytosol]. Transport of TrpAlaPro, Extracellular, encoded by SLC15A1 or SLC15A2.
- H+ [extracellular] + Tryptophanyl-Arginyl-Alanine [extracellular] ⇌ H+ [cytosol] + Tryptophanyl-Arginyl-Alanine [cytosol]. Transport of TrpArgAla, Extracellular, encoded by SLC15A1 or SLC15A2.
- H+ [extracellular] + Tryptophanyl-Aspartyl-Aspartate [extracellular] ⇌ H+ [cytosol] + Tryptophanyl-Aspartyl-Aspartate [cytosol]. Transport of TrpAspAsp, Extracellular, encoded by SLC15A1 or SLC15A2.
- H+ [extracellular] + Tryptophanyl-Glutaminyl-Glutamine [extracellular] ⇌ H+ [cytosol] + Tryptophanyl-Glutaminyl-Glutamine [cytosol]. Transport of TrpGlnGln, Extracellular, encoded by SLC15A1 or SLC15A2.
- H+ [extracellular] + Tryptophanyl-Glutamyl-Glycine [extracellular] ⇌ H+ [cytosol] + Tryptophanyl-Glutamyl-Glycine [cytosol]. Transport of TrpGluGly, Extracellular, encoded by SLC15A1 or SLC15A2.
- H+ [extracellular] + Tryptophanyl-Glutamyl-Leucine [extracellular] ⇌ H+ [cytosol] + Tryptophanyl-Glutamyl-Leucine [cytosol]. Transport of TrpGluLeu, Extracellular, encoded by SLC15A1 or SLC15A2.
- H+ [extracellular] + Tryptophanyl-Glutamyl-Proline [extracellular] ⇌ H+ [cytosol] + Tryptophanyl-Glutamyl-Proline [cytosol]. Transport of TrpGluPro, Extracellular, encoded by SLC15A1 or SLC15A2.
- H+ [extracellular] + Tryptophanyl-Glutamyl-Tyrosine [extracellular] ⇌ H+ [cytosol] + Tryptophanyl-Glutamyl-Tyrosine [cytosol]. Transport of TrpGluTyr, Extracellular, encoded by SLC15A1 or SLC15A2.
- H+ [extracellular] + Tryptophanyl-Glycyl-Leucine [extracellular] ⇌ H+ [cytosol] + Tryptophanyl-Glycyl-Leucine [cytosol]. Transport of TrpGlyLeu, Extracellular, encoded by SLC15A1 or SLC15A2.
- H+ [extracellular] + Tryptophanyl-Glycyl-Phenylalanine [extracellular] ⇌ H+ [cytosol] + Tryptophanyl-Glycyl-Phenylalanine [cytosol]. Transport of TrpGlyPhe, Extracellular, encoded by SLC15A1 or SLC15A2.
- H+ [extracellular] + Tryptophanyl-Glycyl-Valine [extracellular] ⇌ H+ [cytosol] + Tryptophanyl-Glycyl-Valine [cytosol]. Transport of TrpGlyVal, Extracellular, encoded by SLC15A1 or SLC15A2.
- H+ [extracellular] + Tryptophanyl-Histidyl-Methionine [extracellular] ⇌ H+ [cytosol] + Tryptophanyl-Histidyl-Methionine [cytosol]. Transport of TrpHisMet, Extracellular, encoded by SLC15A1 or SLC15A2.
- H+ [extracellular] + Tryptophanyl-Isoleucyl-Lysine [extracellular] ⇌ H+ [cytosol] + Tryptophanyl-Isoleucyl-Lysine [cytosol]. Transport of TrpIleLys, Extracellular, encoded by SLC15A1 or SLC15A2.
- H+ [extracellular] + Tryptophanyl-Isoleucyl-Tryptophan [extracellular] ⇌ H+ [cytosol] + Tryptophanyl-Isoleucyl-Tryptophan [cytosol]. Transport of TrpIleTrp, Extracellular, encoded by SLC15A1 or SLC15A2.
- H+ [extracellular] + Tryptophanyl-Leucyl-Valine [extracellular] ⇌ H+ [cytosol] + Tryptophanyl-Leucyl-Valine [cytosol]. Transport of TrpLeuVal, Extracellular, encoded by SLC15A1 or SLC15A2.
- H+ [extracellular] + Tryptophanyl-Lysine [extracellular] ⇌ H+ [cytosol] + Tryptophanyl-Lysine [cytosol]. Transport of TrpLys, Extracellular, encoded by SLC15A1 or SLC15A2.
- H+ [extracellular] + Tryptophanyl-Methionyl-Arginine [extracellular] ⇌ H+ [cytosol] + Tryptophanyl-Methionyl-Arginine [cytosol]. Transport of TrpMetArg, Extracellular, encoded by SLC15A1 or SLC15A2.
- H+ [extracellular] + Tryptophanyl-Methionyl-Valine [extracellular] ⇌ H+ [cytosol] + Tryptophanyl-Methionyl-Valine [cytosol]. Transport of TrpMetVal, Extracellular, encoded by SLC15A1 or SLC15A2.
- H+ [extracellular] + Tryptophanyl-Phenylalanine [extracellular] ⇌ H+ [cytosol] + Tryptophanyl-Phenylalanine [cytosol]. Transport of TrpPhe, Extracellular, encoded by SLC15A1 or SLC15A2.
- H+ [extracellular] + Tryptophanyl-Prolyl-Glycine [extracellular] ⇌ H+ [cytosol] + Tryptophanyl-Prolyl-Glycine [cytosol]. Transport of TrpProGly, Extracellular, encoded by SLC15A1 or SLC15A2.
- H+ [extracellular] + Tryptophanyl-Prolyl-Leucine [extracellular] ⇌ H+ [cytosol] + Tryptophanyl-Prolyl-Leucine [cytosol]. Transport of TrpProLeu, Extracellular, encoded by SLC15A1 or SLC15A2.
- H+ [extracellular] + Tryptophanyl-Prolyl-Valine [extracellular] ⇌ H+ [cytosol] + Tryptophanyl-Prolyl-Valine [cytosol]. Transport of TrpProVal, Extracellular, encoded by SLC15A1 or SLC15A2.
- H+ [extracellular] + Tryptophanyl-Seryl-Tyrosine [extracellular] ⇌ H+ [cytosol] + Tryptophanyl-Seryl-Tyrosine [cytosol]. Transport of TrpSerTyr, Extracellular, encoded by SLC15A1 or SLC15A2.
- H+ [extracellular] + Tryptophanyl-Threonyl-Glutamate [extracellular] ⇌ H+ [cytosol] + Tryptophanyl-Threonyl-Glutamate [cytosol]. Transport of TrpThrGlu, Extracellular, encoded by SLC15A1 or SLC15A2.
- H+ [extracellular] + Tryptophanyl-Threonyl-Isoleucine [extracellular] ⇌ H+ [cytosol] + Tryptophanyl-Threonyl-Isoleucine [cytosol]. Transport of TrpThrIle, Extracellular, encoded by SLC15A1 or SLC15A2.
- H+ [extracellular] + Tryptophanyl-Threonyl-Tyrosine [extracellular] ⇌ H+ [cytosol] + Tryptophanyl-Threonyl-Tyrosine [cytosol]. Transport of TrpThrTyr, Extracellular, encoded by SLC15A1 or SLC15A2.
- H+ [extracellular] + Tryptophanyl-Tyrosyl-Glutamine [extracellular] ⇌ H+ [cytosol] + Tryptophanyl-Tyrosyl-Glutamine [cytosol]. Transport of TrpTyrGln, Extracellular, encoded by SLC15A1 or SLC15A2.
- H+ [extracellular] + Tryptophanyl-Tyrosyl-Tyrosine [extracellular] ⇌ H+ [cytosol] + Tryptophanyl-Tyrosyl-Tyrosine [cytosol]. Transport of Trptyrtyr, Extracellular, encoded by SLC15A1 or SLC15A2.
- H+ [extracellular] + Tryptophanyl-Valyl-Aspartate [extracellular] ⇌ H+ [cytosol] + Tryptophanyl-Valyl-Aspartate [cytosol]. Transport of TrpValAsp, Extracellular, encoded by SLC15A1 or SLC15A2.
- H+ [extracellular] + Tyrosyl-Alanine [extracellular] ⇌ H+ [cytosol] + Tyrosyl-Alanine [cytosol]. Transport of TyrAla, Extracellular, encoded by SLC15A1 or SLC15A2.
- H+ [extracellular] + Tyrosyl-Alaninyl-Phenylalanine [extracellular] ⇌ H+ [cytosol] + Tyrosyl-Alaninyl-Phenylalanine [cytosol]. Transport of TyrAlaPhe, Extracellular, encoded by SLC15A1 or SLC15A2.
- H+ [extracellular] + Tyrosyl-Arginyl-Glutamate [extracellular] ⇌ H+ [cytosol] + Tyrosyl-Arginyl-Glutamate [cytosol]. Transport of TyrArgGlu, Extracellular, encoded by SLC15A1 or SLC15A2.
- H+ [extracellular] + Tyrosyl-Arginyl-Serine [extracellular] ⇌ H+ [cytosol] + Tyrosyl-Arginyl-Serine [cytosol]. Transport of TyrArgSer, Extracellular, encoded by SLC15A1 or SLC15A2.
- H+ [extracellular] + Tyrosyl-Aspartyl-Arginine [extracellular] ⇌ H+ [cytosol] + Tyrosyl-Aspartyl-Arginine [cytosol]. Transport of TyrAspArg, Extracellular, encoded by SLC15A1 or SLC15A2.
- H+ [extracellular] + Tyrosyl-Cysteinyl-Glycine [extracellular] ⇌ H+ [cytosol] + Tyrosyl-Cysteinyl-Glycine [cytosol]. Transport of TyrCysGly, Extracellular, encoded by SLC15A1 or SLC15A2.
- H+ [extracellular] + Tyrosyl-Cysteinyl-Threonine [extracellular] ⇌ H+ [cytosol] + Tyrosyl-Cysteinyl-Threonine [cytosol]. Transport of TyrCysThr, Extracellular, encoded by SLC15A1 or SLC15A2.
- H+ [extracellular] + Tyrosyl-Glutamate [extracellular] ⇌ H+ [cytosol] + Tyrosyl-Glutamate [cytosol]. Transport of TyrGlu, Extracellular, encoded by SLC15A1 or SLC15A2.
- H+ [extracellular] + Tyrosyl-Leucyl-Arginine [extracellular] ⇌ H+ [cytosol] + Tyrosyl-Leucyl-Arginine [cytosol]. Transport of TyrLeuArg, Extracellular, encoded by SLC15A1 or SLC15A2.
- H+ [extracellular] + Tyrosyl-Phenylalanyl-Tyrosine [extracellular] ⇌ H+ [cytosol] + Tyrosyl-Phenylalanyl-Tyrosine [cytosol]. Transport of TyrPheTyr, Extracellular, encoded by SLC15A1 or SLC15A2.
- H+ [extracellular] + Tyrosyl-Threonine [extracellular] ⇌ H+ [cytosol] + Tyrosyl-Threonine [cytosol]. Transport of TyrThr, Extracellular, encoded by SLC15A1 or SLC15A2.
- H+ [extracellular] + Tyrosyl-Tryptophanyl-Phenylalanine [extracellular] ⇌ H+ [cytosol] + Tyrosyl-Tryptophanyl-Phenylalanine [cytosol]. Transport of TyrTrpPhe, Extracellular, encoded by SLC15A1 or SLC15A2.
- H+ [extracellular] + Tyrosyl-Tyrosine [extracellular] ⇌ H+ [cytosol] + Tyrosyl-Tyrosine [cytosol]. Transport of Tyrtyr, Extracellular, encoded by SLC15A1 or SLC15A2.
- H+ [extracellular] + Tyrosyl-Valyl-Methionine [extracellular] ⇌ H+ [cytosol] + Tyrosyl-Valyl-Methionine [cytosol]. Transport of TyrValMet, Extracellular, encoded by SLC15A1 or SLC15A2.
- H+ [extracellular] + Valyl-Arginyl-Glycine [extracellular] ⇌ H+ [cytosol] + Valyl-Arginyl-Glycine [cytosol]. Transport of ValArgGly, Extracellular, encoded by SLC15A1 or SLC15A2.
- H+ [extracellular] + Valyl-Histidyl-Asparagine [extracellular] ⇌ H+ [cytosol] + Valyl-Histidyl-Asparagine [cytosol]. Transport of ValHisAsn, Extracellular, encoded by SLC15A1 or SLC15A2.
- H+ [extracellular] + Valyl-Leucyl-Phenylalanine [extracellular] ⇌ H+ [cytosol] + Valyl-Leucyl-Phenylalanine [cytosol]. Transport of ValLeuPhe, Extracellular, encoded by SLC15A1 or SLC15A2.
- H+ [extracellular] + Valyl-Lysyl-Tyrosine [extracellular] ⇌ H+ [cytosol] + Valyl-Lysyl-Tyrosine [cytosol]. Transport of ValLysTyr, Extracellular, encoded by SLC15A1 or SLC15A2.
- H+ [extracellular] + Valyl-Phenylalanyl-Arginine [extracellular] ⇌ H+ [cytosol] + Valyl-Phenylalanyl-Arginine [cytosol]. Transport of ValPheArg, Extracellular, encoded by SLC15A1 or SLC15A2.
- H+ [extracellular] + Valyl-Prolyl-Tryptophan [extracellular] ⇌ H+ [cytosol] + Valyl-Prolyl-Tryptophan [cytosol]. Transport of ValProTrp, Extracellular, encoded by SLC15A1 or SLC15A2.
- H+ [extracellular] + Valyl-Seryl-Arginine [extracellular] ⇌ H+ [cytosol] + Valyl-Seryl-Arginine [cytosol]. Transport of ValSerArg, Extracellular, encoded by SLC15A1 or SLC15A2.
- H+ [extracellular] + Valyl-Tryptophanyl-Phenylalanine [extracellular] ⇌ H+ [cytosol] + Valyl-Tryptophanyl-Phenylalanine [cytosol]. Transport of ValTrpPhe, Extracellular, encoded by SLC15A1 or SLC15A2.
- H+ [extracellular] + Valyl-Tryptophanyl-Valine [extracellular] ⇌ H+ [cytosol] + Valyl-Tryptophanyl-Valine [cytosol]. Transport of ValTrpVal, Extracellular, encoded by SLC15A1 or SLC15A2.
- H+ [extracellular] + Valyl-Valine [extracellular] ⇌ H+ [cytosol] + Valyl-Valine [cytosol]. Transport of ValVal, Extracellular, encoded by SLC15A1 or SLC15A2.
- H+ [extracellular] + Tryptophanyl-Glycyl-Aspartate [extracellular] ⇌ H+ [cytosol] + Tryptophanyl-Glycyl-Aspartate [cytosol]. Transport of TrpGlyAsp, Extracellular, encoded by SLC15A1 or SLC15A2.
- 2-Palmitoylglycerophosphocholine [extracellular] ⇌ 2-Palmitoylglycerophosphocholine [cytosol]. Transport of 2-Palmitoylglycerophosphocholine, no gene assigned.
- 1-Gamma-Linolenoyl-Cholesterol, Cholesterol-Ester (18:3, Delta 6, 9, 12) [extracellular] ⇌ 1-Gamma-Linolenoyl-Cholesterol, Cholesterol-Ester (18:3, Delta 6, 9, 12) [cytosol]. Transport of 1-Gamma-Linolenoyl-Cholesterol, Cholesterol-Ester (18:3, Delta 6, 9, 12), no gene assigned.
- 1-Gamma-Linolenoyl-Cholesterol, Cholesterol-Ester (18:3, Delta 6, 9, 12) [cytosol] ⇌ 1-Gamma-Linolenoyl-Cholesterol, Cholesterol-Ester (18:3, Delta 6, 9, 12) [lysosome]. Intracellular Transport of 1-Gamma-Linolenoyl-Cholesterol, Cholesterol-Ester (18:3, Delta 6, 9, 12), no gene assigned.
- 1-Linoleoyl-Cholesterol, Cholesterol-Ester (18:2, Delta 9, 12) [extracellular] ⇌ 1-Linoleoyl-Cholesterol, Cholesterol-Ester (18:2, Delta 9, 12) [cytosol]. Transport of 1-Gamma-Linolenoyl-Cholesterol, Cholesterol-Ester (18:2, Delta 9, 12), no gene assigned.
- 1-Linoleoyl-Cholesterol, Cholesterol-Ester (18:2, Delta 9, 12) [cytosol] ⇌ 1-Linoleoyl-Cholesterol, Cholesterol-Ester (18:2, Delta 9, 12) [lysosome]. Intracellular Transport of 1-Linoleoyl-Cholesterol, Cholesterol-Ester (18:2, Delta 9, 12), no gene assigned.